A KEGG organism pathway
Organism: Campylobacter lari RM16712 (Prokaryotes > Bacteria > Campylobacterota > Campylobacter) (part 2 of 5)
Genes are placed on KEGG's reference pathway by orthology. The organism may not use every step.

Reaction sequence 22
4. 4-Amino-5-hydroxymethyl-2-methylpyrimidine diphosphate + 4-Methyl-5-(2-phosphooxyethyl)thiazole <=> Thiamin monophosphate. 4-Amino-5-hydroxymethyl-2-methylpyrimidine diphosphate + 4-Methyl-5-(2-phosphooxyethyl)thiazole <=> Diphosphate + Thiamin monophosphate (R03223, EC 2.5.1.3). Catalysed by thiamine-phosphate pyrophosphorylase: thiE (UPTC16712_1125), UPTC16712_1150.

Reaction sequence 23
1. Sedoheptulose 7-phosphate <=> D-glycero-alpha-D-manno-Heptose 7-phosphate (R09769, EC 5.3.1.28). Catalysed by D-sedoheptulose 7-phosphate isomerase: UPTC16712_0315, gmhA.
2. D-glycero-alpha-D-manno-Heptose 7-phosphate <=> D-glycero-alpha-D-manno-Heptose 1,7-bisphosphate. D-glycero-alpha-D-manno-Heptose 7-phosphate + ATP <=> D-glycero-alpha-D-manno-Heptose 1,7-bisphosphate + ADP (R09770, EC 2.7.1.168). Catalysed by D-glycero-alpha-D-manno-heptose-7-phosphate kinase: UPTC16712_0314.
3. D-glycero-alpha-D-manno-Heptose 1,7-bisphosphate <=> D-glycero-alpha-D-manno-Heptose 1-phosphate. D-glycero-alpha-D-manno-Heptose 1,7-bisphosphate + H2O <=> D-glycero-alpha-D-manno-Heptose 1-phosphate + Orthophosphate (R09771, EC 3.1.3.83). Catalysed by D-glycero-D-manno-heptose 1,7-bisphosphate phosphatase: gmhB.
4. D-glycero-alpha-D-manno-Heptose 1-phosphate <=> GDP-D-glycero-alpha-D-manno-heptose. D-glycero-alpha-D-manno-Heptose 1-phosphate + GTP <=> GDP-D-glycero-alpha-D-manno-heptose + Diphosphate (R09772, EC 2.7.7.71). Catalysed by D-glycero-alpha-D-manno-heptose 1-phosphate guanylyltransferase: UPTC16712_0316.

Reaction sequence 24
1. 3-Phospho-D-glycerate <=> 3-Phosphonooxypyruvate. 3-Phospho-D-glycerate + NAD+ <=> 3-Phosphonooxypyruvate + NADH + H+ (R01513, EC 1.1.1.95). Catalysed by D-3-phosphoglycerate dehydrogenase / 2-oxoglutarate reductase: serA (UPTC16712_1199).
2. 3-Phosphonooxypyruvate <=> O-Phospho-L-serine. O-Phospho-L-serine + 2-Oxoglutarate <=> 3-Phosphonooxypyruvate + L-Glutamate (R04173, EC 2.6.1.52). Catalysed by phosphoserine aminotransferase: serC (UPTC16712_1342).
3. O-Phospho-L-serine <=> L-Serine. O-Phospho-L-serine + H2O <=> L-Serine + Orthophosphate (R00582, EC 3.1.3.3). Catalysed by phosphoserine phosphatase: serB (UPTC16712_1359).

Reaction sequence 25
1. Nitrate <=> Nitrite. Nitrite + Acceptor + H2O <=> Nitrate + Reduced acceptor (R00798, EC 1.7.99.-). Catalysed by nitrate reductase (cytochrome): napA (UPTC16712_1017); nitrate reductase (cytochrome), electron transfer subunit: napB (UPTC16712_1014). Alternatively: 2 Ferrocytochrome + Nitrate <=> 2 Ferricytochrome + Nitrite + H2O (R03071, EC 1.9.6.1). Catalysed by nitrate reductase (cytochrome): napA.
2. Nitrite <=> Ammonia. Ammonia + 2 H2O + 6 Ferricytochrome c <=> Nitrite + 6 Ferrocytochrome c + 6 H+ (R05712, EC 1.7.2.2). Catalysed by nitrite reductase (cytochrome c-552): nrfA (UPTC16712_1023); cytochrome c nitrite reductase small subunit: nrfH (UPTC16712_1022).

Reaction sequence 26
1. Phosphatidylethanolamine <=> Phosphatidyl-N-methylethanolamine. S-Adenosyl-L-methionine + Phosphatidylethanolamine <=> S-Adenosyl-L-homocysteine + Phosphatidyl-N-methylethanolamine (R02056, EC 2.1.1.17). Catalysed by phosphatidylethanolamine/phosphatidyl-N-methylethanolamine N-methyltransferase: UPTC16712_0509.
2. Phosphatidyl-N-methylethanolamine <=> Phosphatidyl-N-dimethylethanolamine. S-Adenosyl-L-methionine + Phosphatidyl-N-methylethanolamine <=> S-Adenosyl-L-homocysteine + Phosphatidyl-N-dimethylethanolamine (R03424, EC 2.1.1.71). Catalysed by phosphatidylethanolamine/phosphatidyl-N-methylethanolamine N-methyltransferase: UPTC16712_0509.
3. Phosphatidyl-N-dimethylethanolamine <=> Phosphatidylcholine. S-Adenosyl-L-methionine + Phosphatidyl-N-dimethylethanolamine <=> S-Adenosyl-L-homocysteine + Phosphatidylcholine (R01320, EC 2.1.1.71). Catalysed by phosphatidylethanolamine/phosphatidyl-N-methylethanolamine N-methyltransferase: UPTC16712_0509.

Reaction sequence 27
1. Phosphatidate <=> CDP-diacylglycerol. CTP + Phosphatidate <=> Diphosphate + CDP-diacylglycerol (R01799, EC 2.7.7.41). Catalysed by phosphatidate cytidylyltransferase: cdsA (UPTC16712_1537).
2. CDP-diacylglycerol <=> Phosphatidylserine. CDP-diacylglycerol + L-Serine <=> CMP + Phosphatidylserine (R01800, EC 2.7.8.8). Catalysed by CDP-diacylglycerol---serine O-phosphatidyltransferase: pssA (UPTC16712_1264).
3. Phosphatidylserine <=> Phosphatidylethanolamine. Phosphatidylserine <=> Phosphatidylethanolamine + CO2 (R02055, EC 4.1.1.65). Catalysed by phosphatidylserine decarboxylase: psd (UPTC16712_0579), UPTC16712_1263.

Reaction sequence 28
1. UDP-N-acetyl-alpha-D-glucosamine <=> UDP-2-acetamido-4-dehydro-2,6-dideoxyglucose. UDP-N-acetyl-alpha-D-glucosamine <=> UDP-2-acetamido-4-dehydro-2,6-dideoxyglucose + H2O (R10266, EC 4.2.1.135). Catalysed by UDP-N-acetylglucosamine 4,6-dehydratase: pglF (UPTC16712_1259).
2. UDP-2-acetamido-4-dehydro-2,6-dideoxyglucose <=> UDP-2-acetamido-4-amino-2,4,6-trideoxy-alpha-D-glucose. UDP-2-acetamido-4-amino-2,4,6-trideoxy-alpha-D-glucose + 2-Oxoglutarate <=> UDP-2-acetamido-4-dehydro-2,6-dideoxyglucose + L-Glutamate (R04529, EC 2.6.1.34). Catalysed by UDP-N-acetylbacillosamine transaminase: pglE (UPTC16712_1258).
3. UDP-2-acetamido-4-amino-2,4,6-trideoxy-alpha-D-glucose <=> UDP-N,N'-diacetylbacillosamine. UDP-2-acetamido-4-amino-2,4,6-trideoxy-alpha-D-glucose + Acetyl-CoA <=> UDP-N,N'-diacetylbacillosamine + CoA (R10099, EC 2.3.1.203). Catalysed by UDP-N-acetylbacillosamine N-acetyltransferase: pglD (UPTC16712_1257).

Reaction sequence 29
1. L-Serine <=> O-Acetyl-L-serine. L-Serine + Acetyl-CoA <=> O-Acetyl-L-serine + CoA (R00586, EC 2.3.1.30). Catalysed by serine O-acetyltransferase: cysE (UPTC16712_0765).
2. O-Acetyl-L-serine + Hydrogen sulfide <=> L-Cysteine. O-Acetyl-L-serine + Hydrogen sulfide <=> L-Cysteine + Acetate (R00897, EC 2.5.1.47). Catalysed by cysteine synthase: cysK (UPTC16712_1235).

Reaction sequence 30
1. Acetyl-CoA <=> Acetyl phosphate. Acetyl-CoA + Orthophosphate <=> CoA + Acetyl phosphate (R00230, EC 2.3.1.8). Catalysed by phosphate acetyltransferase: pta (UPTC16712_0647).
2. Acetyl phosphate <=> Acetate. ATP + Acetate <=> ADP + Acetyl phosphate (R00315, EC 2.7.2.1). Catalysed by acetate kinase: ackA (UPTC16712_0648).

Reaction sequence 31
1. L-Proline <=> (S)-1-Pyrroline-5-carboxylate. L-Proline + Quinone <=> (S)-1-Pyrroline-5-carboxylate + Hydroquinone (R01253, EC 1.5.5.2). Catalysed by RHH-type transcriptional regulator, proline utilization regulon repressor / proline dehydrogenase / delta 1-pyrroline-5-carboxylate dehydrogenase: putA (UPTC16712_0360).
2. (S)-1-Pyrroline-5-carboxylate <=> L-Glutamate 5-semialdehyde. L-Glutamate 5-semialdehyde <=> (S)-1-Pyrroline-5-carboxylate + H2O (R03314). Non-enzymatic.
3. L-Glutamate 5-semialdehyde <=> L-Glutamate. L-Glutamate 5-semialdehyde + NADP+ + H2O <=> L-Glutamate + NADPH + H+ (R13148, EC 1.2.1.88). Catalysed by RHH-type transcriptional regulator, proline utilization regulon repressor / proline dehydrogenase / delta 1-pyrroline-5-carboxylate dehydrogenase: putA.

Reaction sequence 32 (genes listed for only part of it)
1. 5-Phospho-alpha-D-ribose 1-diphosphate + L-Glutamine <=> 5-Phosphoribosylamine. 5-Phosphoribosylamine + Diphosphate + L-Glutamate <=> L-Glutamine + 5-Phospho-alpha-D-ribose 1-diphosphate + H2O (R01072, EC 2.4.2.14). Catalysed by amidophosphoribosyltransferase: purF (UPTC16712_1400).
2. 5-Phosphoribosylamine <=> 5'-Phosphoribosylglycinamide. ATP + 5-Phosphoribosylamine + Glycine <=> ADP + Orthophosphate + 5'-Phosphoribosylglycinamide (R04144, EC 6.3.4.13). Catalysed by phosphoribosylamine---glycine ligase: purD (UPTC16712_0511).
3. 5'-Phosphoribosylglycinamide <=> 5'-Phosphoribosyl-N-formylglycinamide. 10-Formyltetrahydrofolate + 5'-Phosphoribosylglycinamide <=> Tetrahydrofolate + 5'-Phosphoribosyl-N-formylglycinamide (R04325, EC 2.1.2.2). Catalysed by phosphoribosylglycinamide formyltransferase 1: purN (UPTC16712_1474).
4. 5'-Phosphoribosyl-N-formylglycinamide <=> 2-(Formamido)-N1-(5'-phosphoribosyl)acetamidine. ATP + 5'-Phosphoribosyl-N-formylglycinamide + L-Glutamine + H2O <=> ADP + Orthophosphate + 2-(Formamido)-N1-(5'-phosphoribosyl)acetamidine + L-Glutamate (R04463, EC 6.3.5.3). Catalysed by phosphoribosylformylglycinamidine synthase subunit PurS: purS (UPTC16712_0723); phosphoribosylformylglycinamidine synthase subunit PurQ / glutaminase: purQ (UPTC16712_0722); phosphoribosylformylglycinamidine synthase subunit PurL: purL (UPTC16712_0551).
5. 2-(Formamido)-N1-(5'-phosphoribosyl)acetamidine <=> Aminoimidazole ribotide. ATP + 2-(Formamido)-N1-(5'-phosphoribosyl)acetamidine <=> ADP + Orthophosphate + Aminoimidazole ribotide (R04208, EC 6.3.3.1). Catalysed by phosphoribosylformylglycinamidine cyclo-ligase: purM (UPTC16712_0063).
6. Aminoimidazole ribotide <=> 5-Carboxyamino-1-(5-phospho-D-ribosyl)imidazole. Reaction R07404. No gene is listed for this step.
7. 5-Carboxyamino-1-(5-phospho-D-ribosyl)imidazole <=> 1-(5-Phospho-D-ribosyl)-5-amino-4-imidazolecarboxylate (R07405, EC 5.4.99.18). Catalysed by 5-(carboxyamino)imidazole ribonucleotide mutase: purE (UPTC16712_1002).
8. 1-(5-Phospho-D-ribosyl)-5-amino-4-imidazolecarboxylate <=> 1-(5'-Phosphoribosyl)-5-amino-4-(N-succinocarboxamide)-imidazole. ATP + 1-(5-Phospho-D-ribosyl)-5-amino-4-imidazolecarboxylate + L-Aspartate <=> ADP + Orthophosphate + 1-(5'-Phosphoribosyl)-5-amino-4-(N-succinocarboxamide)-imidazole (R04591, EC 6.3.2.6). Catalysed by phosphoribosylaminoimidazole-succinocarboxamide synthase: purC (UPTC16712_0724).
9. 1-(5'-Phosphoribosyl)-5-amino-4-(N-succinocarboxamide)-imidazole <=> 1-(5'-Phosphoribosyl)-5-amino-4-imidazolecarboxamide. 1-(5'-Phosphoribosyl)-5-amino-4-(N-succinocarboxamide)-imidazole <=> Fumarate + 1-(5'-Phosphoribosyl)-5-amino-4-imidazolecarboxamide (R04559, EC 4.3.2.2). Catalysed by adenylosuccinate lyase: purB.
10. 1-(5'-Phosphoribosyl)-5-amino-4-imidazolecarboxamide <=> 1-(5'-Phosphoribosyl)-5-formamido-4-imidazolecarboxamide. 10-Formyltetrahydrofolate + 1-(5'-Phosphoribosyl)-5-amino-4-imidazolecarboxamide <=> Tetrahydrofolate + 1-(5'-Phosphoribosyl)-5-formamido-4-imidazolecarboxamide (R04560, EC 2.1.2.3). Catalysed by phosphoribosylaminoimidazolecarboxamide formyltransferase / IMP cyclohydrolase: purH (UPTC16712_0549).
11. 1-(5'-Phosphoribosyl)-5-formamido-4-imidazolecarboxamide <=> IMP. IMP + H2O <=> 1-(5'-Phosphoribosyl)-5-formamido-4-imidazolecarboxamide (R01127, EC 3.5.4.10). Catalysed by phosphoribosylaminoimidazolecarboxamide formyltransferase / IMP cyclohydrolase: purH.

Reaction sequence 33 (genes listed for only part of it)
1. GTP <=> Formamidopyrimidine nucleoside triphosphate. Reaction R00428 (folE, UPTC16712_0999), as in step 1 of reaction sequence 6.
2. Formamidopyrimidine nucleoside triphosphate <=> 2,5-Diaminopyrimidine nucleoside triphosphate. Reaction R05046 (folE, UPTC16712_0999), as in step 2 of reaction sequence 6.
3. 2,5-Diaminopyrimidine nucleoside triphosphate <=> 2,5-Diamino-6-(5'-triphosphoryl-3',4'-trihydroxy-2'-oxopentyl)-amino-4-oxopyrimidine. Reaction R05048 (folE, UPTC16712_0999), as in step 3 of reaction sequence 6.
4. 2,5-Diamino-6-(5'-triphosphoryl-3',4'-trihydroxy-2'-oxopentyl)-amino-4-oxopyrimidine <=> 7,8-Dihydroneopterin 3'-triphosphate. Reaction R04639 (folE, UPTC16712_0999), as in step 4 of reaction sequence 6.
5. 7,8-Dihydroneopterin 3'-triphosphate <=> Dihydroneopterin phosphate. Reaction R04638. No gene is listed for this step.
6. Dihydroneopterin phosphate <=> 7,8-Dihydroneopterin. Reaction R04621. No gene is listed for this step.
7. 7,8-Dihydroneopterin <=> 6-(Hydroxymethyl)-7,8-dihydropterin. 7,8-Dihydroneopterin <=> Glycolaldehyde + 6-(Hydroxymethyl)-7,8-dihydropterin (R03504, EC 4.1.2.25). Catalysed by 7,8-dihydroneopterin aldolase/epimerase/oxygenase: folB (UPTC16712_0183).
8. 6-(Hydroxymethyl)-7,8-dihydropterin <=> 6-Hydroxymethyl-7,8-dihydropterin diphosphate. ATP + 6-(Hydroxymethyl)-7,8-dihydropterin <=> AMP + 6-Hydroxymethyl-7,8-dihydropterin diphosphate (R03503, EC 2.7.6.3). Catalysed by 2-amino-4-hydroxy-6-hydroxymethyldihydropteridine diphosphokinase: folK (UPTC16712_0238).
9. From the product of step 7: 6-(Hydroxymethyl)-7,8-dihydropterin <=> Dihydropteroate. 6-(Hydroxymethyl)-7,8-dihydropterin + 4-Aminobenzoate <=> Dihydropteroate + H2O (R03066, EC 2.5.1.15). Catalysed by dihydropteroate synthase: folP (UPTC16712_0683).
10. From the product of step 8: 6-Hydroxymethyl-7,8-dihydropterin diphosphate <=> Dihydropteroate. 6-Hydroxymethyl-7,8-dihydropterin diphosphate + 4-Aminobenzoate <=> Diphosphate + Dihydropteroate (R03067, EC 2.5.1.15). Catalysed by dihydropteroate synthase: folP.
11. Dihydropteroate <=> Dihydrofolate. ATP + Dihydropteroate + L-Glutamate <=> ADP + Orthophosphate + Dihydrofolate (R02237, EC 6.3.2.12, 6.3.2.17). Catalysed by dihydrofolate synthase / folylpolyglutamate synthase: folC (UPTC16712_1041).
12. Dihydrofolate <=> Tetrahydrofolate. Reaction R00936 or R00939. No gene is listed for this step.

Reaction sequence 34 (genes listed for only part of it)
1. UDP-N-acetyl-alpha-D-glucosamine <=> UDP-3-O-(3-hydroxytetradecanoyl)-N-acetylglucosamine. (3R)-3-Hydroxytetradecanoyl-[acyl-carrier protein] + UDP-N-acetyl-alpha-D-glucosamine <=> Acyl-carrier protein + UDP-3-O-(3-hydroxytetradecanoyl)-N-acetylglucosamine (R04567, EC 2.3.1.129). Catalysed by UDP-N-acetylglucosamine acyltransferase: lpxA (UPTC16712_1391).
2. UDP-3-O-(3-hydroxytetradecanoyl)-N-acetylglucosamine <=> UDP-3-O-(3-hydroxytetradecanoyl)-D-glucosamine. UDP-3-O-(3-hydroxytetradecanoyl)-N-acetylglucosamine + H2O <=> UDP-3-O-(3-hydroxytetradecanoyl)-D-glucosamine + Acetate (R04587, EC 3.5.1.108). Catalysed by UDP-3-O-[3-hydroxymyristoyl] N-acetylglucosamine deacetylase: lpxC (UPTC16712_0222).
3. UDP-3-O-(3-hydroxytetradecanoyl)-D-glucosamine <=> UDP-2,3-bis(3-hydroxytetradecanoyl)glucosamine. UDP-3-O-(3-hydroxytetradecanoyl)-D-glucosamine + (3R)-3-Hydroxytetradecanoyl-[acyl-carrier protein] <=> UDP-2,3-bis(3-hydroxytetradecanoyl)glucosamine + Acyl-carrier protein (R04550, EC 2.3.1.191). Catalysed by UDP-3-O-[3-hydroxymyristoyl] glucosamine N-acyltransferase: lpxD (UPTC16712_0829).
4. UDP-2,3-bis(3-hydroxytetradecanoyl)glucosamine <=> Lipid X. UDP-2,3-bis(3-hydroxytetradecanoyl)glucosamine + H2O <=> UMP + Lipid X (R04549, EC 3.6.1.54). Catalysed by UDP-2,3-diacylglucosamine hydrolase: lpxH (UPTC16712_1363).
5. UDP-2,3-bis(3-hydroxytetradecanoyl)glucosamine + Lipid X <=> Lipid A disaccharide. UDP-2,3-bis(3-hydroxytetradecanoyl)glucosamine + Lipid X <=> UDP + Lipid A disaccharide (R04606, EC 2.4.1.182). Catalysed by lipid-A-disaccharide synthase: lpxB (UPTC16712_1365).
6. Lipid A disaccharide <=> 2,3,2'3'-Tetrakis(3-hydroxytetradecanoyl)-D-glucosaminyl-1,6-beta-D-glucosamine 1,4'-bisphosphate. ATP + Lipid A disaccharide <=> ADP + 2,3,2'3'-Tetrakis(3-hydroxytetradecanoyl)-D-glucosaminyl-1,6-beta-D-glucosamine 1,4'-bisphosphate (R04657, EC 2.7.1.130). Catalysed by tetraacyldisaccharide 4'-kinase: lpxK (UPTC16712_0896).
7. 2,3,2'3'-Tetrakis(3-hydroxytetradecanoyl)-D-glucosaminyl-1,6-beta-D-glucosamine 1,4'-bisphosphate <=> 3-Deoxy-D-manno-octulosonyl-lipid IV(A). 2,3,2'3'-Tetrakis(3-hydroxytetradecanoyl)-D-glucosaminyl-1,6-beta-D-glucosamine 1,4'-bisphosphate + CMP-3-deoxy-D-manno-octulosonate <=> 3-Deoxy-D-manno-octulosonyl-lipid IV(A) + CMP (R04658, EC 2.4.99.12). Catalysed by 3-deoxy-D-manno-octulosonic-acid transferase: kdtA (UPTC16712_0997).
8. 3-Deoxy-D-manno-octulosonyl-lipid IV(A) <=> KDO2-lipid IVA. 3-Deoxy-D-manno-octulosonyl-lipid IV(A) + CMP-3-deoxy-D-manno-octulosonate <=> KDO2-lipid IVA + CMP (R05074, EC 2.4.99.13). Catalysed by 3-deoxy-D-manno-octulosonic-acid transferase: kdtA.
9. KDO2-lipid IVA <=> Lauroyl-KDO2-lipid IV(A). Dodecanoyl-[acyl-carrier protein] + KDO2-lipid IVA <=> Lauroyl-KDO2-lipid IV(A) + Acyl-carrier protein (R05146, EC 2.3.1.241). Catalysed by Kdo2-lipid IVA lauroyltransferase/acyltransferase: waaM (UPTC16712_1247).
10. Lauroyl-KDO2-lipid IV(A) <=> KDO2-lipid A. Reaction R05075. No gene is listed for this step.

Reaction sequence 35 (genes listed for only part of it)
1. L-Aspartate <=> 4-Phospho-L-aspartate. Reaction R00480 (lysC), as in step 1 of reaction sequence 9.
2. 4-Phospho-L-aspartate <=> L-Aspartate 4-semialdehyde. Reaction R02291 (asd), as in step 2 of reaction sequence 9.
3. L-Aspartate 4-semialdehyde <=> (2S,4S)-4-Hydroxy-2,3,4,5-tetrahydrodipicolinate. L-Aspartate 4-semialdehyde + Pyruvate <=> (2S,4S)-4-Hydroxy-2,3,4,5-tetrahydrodipicolinate + H2O (R10147, EC 4.3.3.7). Catalysed by 4-hydroxy-tetrahydrodipicolinate synthase: dapA (UPTC16712_0634).
4. (2S,4S)-4-Hydroxy-2,3,4,5-tetrahydrodipicolinate <=> 2,3,4,5-Tetrahydrodipicolinate. 2,3,4,5-Tetrahydrodipicolinate + NAD+ + H2O <=> (2S,4S)-4-Hydroxy-2,3,4,5-tetrahydrodipicolinate + NADH + H+ (R04198, EC 1.17.1.8). Catalysed by 4-hydroxy-tetrahydrodipicolinate reductase: dapB (UPTC16712_1401). Alternatively: 2,3,4,5-Tetrahydrodipicolinate + NADP+ + H2O <=> (2S,4S)-4-Hydroxy-2,3,4,5-tetrahydrodipicolinate + NADPH + H+ (R04199, EC 1.17.1.8). Catalysed by 4-hydroxy-tetrahydrodipicolinate reductase: dapB.
5. 2,3,4,5-Tetrahydrodipicolinate <=> N-Succinyl-2-L-amino-6-oxoheptanedioate. Succinyl-CoA + 2,3,4,5-Tetrahydrodipicolinate + H2O <=> CoA + N-Succinyl-2-L-amino-6-oxoheptanedioate (R04365, EC 2.3.1.117). Catalysed by 2,3,4,5-tetrahydropyridine-2,6-dicarboxylate N-succinyltransferase: dapD (UPTC16712_0258).
6. N-Succinyl-2-L-amino-6-oxoheptanedioate <=> N-Succinyl-LL-2,6-diaminoheptanedioate. Reaction R04475. No gene is listed for this step.
7. N-Succinyl-LL-2,6-diaminoheptanedioate <=> LL-2,6-Diaminoheptanedioate. N-Succinyl-LL-2,6-diaminoheptanedioate + H2O <=> Succinate + LL-2,6-Diaminoheptanedioate (R02734, EC 3.5.1.18). Catalysed by succinyl-diaminopimelate desuccinylase: dapE (UPTC16712_1156).
8. LL-2,6-Diaminoheptanedioate <=> meso-2,6-Diaminoheptanedioate (R02735, EC 5.1.1.7). Catalysed by diaminopimelate epimerase: dapF (UPTC16712_0065).
9. meso-2,6-Diaminoheptanedioate <=> L-Lysine. meso-2,6-Diaminoheptanedioate <=> L-Lysine + CO2 (R00451, EC 4.1.1.20). Catalysed by diaminopimelate decarboxylase: lysA (UPTC16712_1354).

Reaction sequence 36 (genes listed for only part of it)
1. GTP <=> 2,5-Diamino-6-(5-phospho-D-ribosylamino)pyrimidin-4(3H)-one. GTP + 4 H2O <=> Formate + 2,5-Diamino-6-(5-phospho-D-ribosylamino)pyrimidin-4(3H)-one + 2 Orthophosphate (R00425, EC 3.5.4.25). Catalysed by GTP cyclohydrolase II: ribA (UPTC16712_1132); 3,4-dihydroxy 2-butanone 4-phosphate synthase / GTP cyclohydrolase II: ribAB (UPTC16712_0610).
2. 2,5-Diamino-6-(5-phospho-D-ribosylamino)pyrimidin-4(3H)-one <=> 5-Amino-6-(5'-phosphoribosylamino)uracil. 2,5-Diamino-6-(5-phospho-D-ribosylamino)pyrimidin-4(3H)-one + H2O <=> 5-Amino-6-(5'-phosphoribosylamino)uracil + Ammonia (R03459, EC 3.5.4.26). Catalysed by diaminohydroxyphosphoribosylaminopyrimidine deaminase / 5-amino-6-(5-phosphoribosylamino)uracil reductase: ribD (UPTC16712_0232).
3. 5-Amino-6-(5'-phosphoribosylamino)uracil <=> 5-Amino-6-(5'-phospho-D-ribitylamino)uracil. 5-Amino-6-(5'-phospho-D-ribitylamino)uracil + NADP+ <=> 5-Amino-6-(5'-phosphoribosylamino)uracil + NADPH + H+ (R03458, EC 1.1.1.193). Catalysed by diaminohydroxyphosphoribosylaminopyrimidine deaminase / 5-amino-6-(5-phosphoribosylamino)uracil reductase: ribD.
4. 5-Amino-6-(5'-phospho-D-ribitylamino)uracil <=> 5-Amino-6-(1-D-ribitylamino)uracil. Reaction R07280. No gene is listed for this step.
5. New starting compound: D-Ribulose 5-phosphate <=> L-3,4-Dihydroxybutan-2-one 4-phosphate. D-Ribulose 5-phosphate <=> L-3,4-Dihydroxybutan-2-one 4-phosphate + Formate (R07281, EC 4.1.99.12). Catalysed by 3,4-dihydroxy 2-butanone 4-phosphate synthase / GTP cyclohydrolase II: ribAB.
6. 5-Amino-6-(1-D-ribitylamino)uracil + L-3,4-Dihydroxybutan-2-one 4-phosphate <=> 6,7-Dimethyl-8-(D-ribityl)lumazine. 5-Amino-6-(1-D-ribitylamino)uracil + L-3,4-Dihydroxybutan-2-one 4-phosphate <=> 6,7-Dimethyl-8-(D-ribityl)lumazine + 2 H2O + Orthophosphate (R04457, EC 2.5.1.78). Catalysed by 6,7-dimethyl-8-ribityllumazine synthase: ribH (UPTC16712_0544).
7. 6,7-Dimethyl-8-(D-ribityl)lumazine <=> Riboflavin. 2 6,7-Dimethyl-8-(D-ribityl)lumazine <=> Riboflavin + 5-Amino-6-(1-D-ribitylamino)uracil (R00066, EC 2.5.1.9). Catalysed by riboflavin synthase: ribE (UPTC16712_1103).
8. Riboflavin <=> FMN. ATP + Riboflavin <=> ADP + FMN (R00549, EC 2.7.1.26). Catalysed by riboflavin kinase / FMN adenylyltransferase: ribF (UPTC16712_0686).
9. FMN <=> FAD. ATP + FMN <=> Diphosphate + FAD (R00161, EC 2.7.7.2). Catalysed by riboflavin kinase / FMN adenylyltransferase: ribF.

Reaction sequence 37 (genes listed for only part of it)
1. alpha-D-Glucose <=> alpha-D-Glucose 6-phosphate. Reaction R01786 or R02189 or R09085. No gene is listed for this step.
2. alpha-D-Glucose 6-phosphate <=> D-Fructose 6-phosphate (R13199, EC 5.3.1.9). Catalysed by glucose-6-phosphate isomerase: pgi (UPTC16712_0261).
3. D-Fructose 6-phosphate <=> D-Fructose 1,6-bisphosphate. Reaction R00756 or R05805. No gene is listed for this step.
4. D-Fructose 1,6-bisphosphate <=> Glycerone phosphate + D-Glyceraldehyde 3-phosphate. Reaction R01068 (fbaA), as in step 7 of reaction sequence 5.
5. Glycerone phosphate <=> D-Glyceraldehyde 3-phosphate. Reaction R01015 (tpiA), as in step 6 of reaction sequence 5.
6. D-Glyceraldehyde 3-phosphate <=> 3-Phospho-D-glyceroyl phosphate. Reaction R01061 (gapA), as in step 5 of reaction sequence 5.
7. 3-Phospho-D-glyceroyl phosphate <=> 3-Phospho-D-glycerate. Reaction R01512 (pgk), as in step 4 of reaction sequence 5.
8. 3-Phospho-D-glycerate <=> 2-Phospho-D-glycerate. Reaction R01518 (pgm), as in step 3 of reaction sequence 5.
9. 2-Phospho-D-glycerate <=> Phosphoenolpyruvate. Reaction R00658 (eno), as in step 2 of reaction sequence 5.
10. Phosphoenolpyruvate <=> Pyruvate. ATP + Pyruvate <=> ADP + Phosphoenolpyruvate (R00200, EC 2.7.1.40). Catalysed by pyruvate kinase: pykF (UPTC16712_0485).

Reaction sequence 38 (genes listed for only part of it)
1. D-Glyceraldehyde 3-phosphate + Pyruvate <=> 1-Deoxy-D-xylulose 5-phosphate. Pyruvate + D-Glyceraldehyde 3-phosphate <=> 1-Deoxy-D-xylulose 5-phosphate + CO2 (R05636, EC 2.2.1.7). Catalysed by 1-deoxy-D-xylulose-5-phosphate synthase: dxs (UPTC16712_1347).
2. 1-Deoxy-D-xylulose 5-phosphate <=> 2-C-Methyl-D-erythritol 4-phosphate. 2-C-Methyl-D-erythritol 4-phosphate + NADP+ <=> 1-Deoxy-D-xylulose 5-phosphate + NADPH + H+ (R05688, EC 1.1.1.267). Catalysed by 1-deoxy-D-xylulose-5-phosphate reductoisomerase: dxr (UPTC16712_1536).
3. 2-C-Methyl-D-erythritol 4-phosphate <=> 4-(Cytidine 5'-diphospho)-2-C-methyl-D-erythritol. 2-C-Methyl-D-erythritol 4-phosphate + CTP <=> 4-(Cytidine 5'-diphospho)-2-C-methyl-D-erythritol + Diphosphate (R05633, EC 2.7.7.60). Catalysed by 2-C-methyl-D-erythritol 4-phosphate cytidylyltransferase / 2-C-methyl-D-erythritol 2,4-cyclodiphosphate synthase: ispDF (UPTC16712_0256).
4. 4-(Cytidine 5'-diphospho)-2-C-methyl-D-erythritol <=> 2-Phospho-4-(cytidine 5'-diphospho)-2-C-methyl-D-erythritol. 4-(Cytidine 5'-diphospho)-2-C-methyl-D-erythritol + ATP <=> 2-Phospho-4-(cytidine 5'-diphospho)-2-C-methyl-D-erythritol + ADP (R05634, EC 2.7.1.148). Catalysed by 4-diphosphocytidyl-2-C-methyl-D-erythritol kinase: ispE (UPTC16712_1058).
5. 2-Phospho-4-(cytidine 5'-diphospho)-2-C-methyl-D-erythritol <=> 2-C-Methyl-D-erythritol 2,4-cyclodiphosphate. 2-Phospho-4-(cytidine 5'-diphospho)-2-C-methyl-D-erythritol <=> 2-C-Methyl-D-erythritol 2,4-cyclodiphosphate + CMP (R05637, EC 4.6.1.12). Catalysed by 2-C-methyl-D-erythritol 4-phosphate cytidylyltransferase / 2-C-methyl-D-erythritol 2,4-cyclodiphosphate synthase: ispDF.
6. 2-C-Methyl-D-erythritol 2,4-cyclodiphosphate <=> 1-Hydroxy-2-methyl-2-butenyl 4-diphosphate. 2-C-Methyl-D-erythritol 2,4-cyclodiphosphate + 2 Reduced ferredoxin <=> 1-Hydroxy-2-methyl-2-butenyl 4-diphosphate + H2O + 2 Oxidized ferredoxin (R08689, EC 1.17.7.1). Catalysed by (E)-4-hydroxy-3-methylbut-2-enyl-diphosphate synthase: ispG (UPTC16712_1192). Alternatively: 1-Hydroxy-2-methyl-2-butenyl 4-diphosphate + H2O + Oxidized flavodoxin <=> 2-C-Methyl-D-erythritol 2,4-cyclodiphosphate + Reduced flavodoxin (R10859, EC 1.17.7.3). Catalysed by (E)-4-hydroxy-3-methylbut-2-enyl-diphosphate synthase: ispG.
7. 1-Hydroxy-2-methyl-2-butenyl 4-diphosphate <=> Isopentenyl diphosphate. 1-Hydroxy-2-methyl-2-butenyl 4-diphosphate + 2 Reduced ferredoxin + 2 H+ <=> Isopentenyl diphosphate + 2 Oxidized ferredoxin + H2O (R05884, EC 1.17.7.4). Catalysed by 4-hydroxy-3-methylbut-2-en-1-yl diphosphate reductase: ispH (UPTC16712_1202).
8. Isopentenyl diphosphate <=> Dimethylallyl diphosphate. Reaction R01123. No gene is listed for this step.

Reaction sequence 39 (genes listed for only part of it)
1. Malonyl-[acyl-carrier protein] <=> Malonyl-[acp] methyl ester. S-Adenosyl-L-methionine + Malonyl-[acyl-carrier protein] <=> S-Adenosyl-L-homocysteine + Malonyl-[acp] methyl ester (R09543, EC 2.1.1.197). Catalysed by malonyl-CoA O-methyltransferase: bioC (UPTC16712_1376).
2. Malonyl-[acp] methyl ester <=> 3-Ketoglutaryl-[acp] methyl ester. Malonyl-[acp] methyl ester + Malonyl-[acyl-carrier protein] <=> 3-Ketoglutaryl-[acp] methyl ester + CO2 + Acyl-carrier protein (R10115, EC 2.3.1.179). Catalysed by 3-oxoacyl-[acyl-carrier-protein] synthase II: fabF.
3. 3-Ketoglutaryl-[acp] methyl ester <=> 3-Hydroxyglutaryl-[acp] methyl ester. 3-Ketoglutaryl-[acp] methyl ester + NADPH + H+ <=> 3-Hydroxyglutaryl-[acp] methyl ester + NADP+ (R10116, EC 1.1.1.100). Catalysed by 3-oxoacyl-[acyl-carrier protein] reductase: fabG (UPTC16712_0278).
4. 3-Hydroxyglutaryl-[acp] methyl ester <=> Enoylglutaryl-[acp] methyl ester. 3-Hydroxyglutaryl-[acp] methyl ester <=> Enoylglutaryl-[acp] methyl ester + H2O (R10117, EC 4.2.1.59). Catalysed by 3-hydroxyacyl-[acyl-carrier-protein] dehydratase: fabZ (UPTC16712_1392).
5. Enoylglutaryl-[acp] methyl ester <=> Glutaryl-[acp] methyl ester. Reaction R10118. No gene is listed for this step.
6. Glutaryl-[acp] methyl ester <=> 3-Ketopimeloyl-[acp] methyl ester. Glutaryl-[acp] methyl ester + Malonyl-[acyl-carrier protein] <=> 3-Ketopimeloyl-[acp] methyl ester + CO2 + Acyl-carrier protein (R10119, EC 2.3.1.179). Catalysed by 3-oxoacyl-[acyl-carrier-protein] synthase II: fabF.
7. 3-Ketopimeloyl-[acp] methyl ester <=> 3-Hydroxypimeloyl-[acp] methyl ester. 3-Ketopimeloyl-[acp] methyl ester + NADPH + H+ <=> 3-Hydroxypimeloyl-[acp] methyl ester + NADP+ (R10120, EC 1.1.1.100). Catalysed by 3-oxoacyl-[acyl-carrier protein] reductase: fabG.
8. 3-Hydroxypimeloyl-[acp] methyl ester <=> Enoylpimeloyl-[acp] methyl ester. 3-Hydroxypimeloyl-[acp] methyl ester <=> Enoylpimeloyl-[acp] methyl ester + H2O (R10121, EC 4.2.1.59). Catalysed by 3-hydroxyacyl-[acyl-carrier-protein] dehydratase: fabZ.
9. Enoylpimeloyl-[acp] methyl ester <=> Pimeloyl-[acyl-carrier protein] methyl ester. Reaction R10122. No gene is listed for this step.
10. Pimeloyl-[acyl-carrier protein] methyl ester <=> Pimeloyl-[acyl-carrier protein]. Pimeloyl-[acyl-carrier protein] methyl ester + H2O <=> Pimeloyl-[acyl-carrier protein] + Methanol (R09725, EC 3.1.1.85). Catalysed by pimeloyl-[acyl-carrier protein] methyl ester esterase: UPTC16712_1377.

Reaction sequence 40 (genes listed for only part of it)
1. Sulfur-carrier protein <=> Adenylyl-[sulfur-carrier protein]. Sulfur-carrier protein + ATP <=> Adenylyl-[sulfur-carrier protein] + Diphosphate (R07459, EC 2.7.7.73). Catalysed by sulfur carrier protein ThiS adenylyltransferase: thiF (UPTC16712_1153).
2. Adenylyl-[sulfur-carrier protein] <=> Thiocarboxy-[sulfur-carrier protein]. Reaction R07461. No gene is listed for this step.
3. New starting compound: L-Tyrosine <=> Iminoglycine. L-Tyrosine + S-Adenosyl-L-methionine + Reduced acceptor <=> Iminoglycine + 4-Cresol + 5'-Deoxyadenosine + L-Methionine + Acceptor (R10246, EC 4.1.99.19). Catalysed by 2-iminoacetate synthase: thiH (UPTC16712_1151).
4. 1-Deoxy-D-xylulose 5-phosphate + Iminoglycine + Thiocarboxy-[sulfur-carrier protein] <=> 2-[(2R,5Z)-2-Carboxy-4-methylthiazol-5(2H)-ylidene]ethyl phosphate. 1-Deoxy-D-xylulose 5-phosphate + Iminoglycine + Thiocarboxy-[sulfur-carrier protein] <=> 2-[(2R,5Z)-2-Carboxy-4-methylthiazol-5(2H)-ylidene]ethyl phosphate + Sulfur-carrier protein + 2 H2O (R10247, EC 2.8.1.10). Catalysed by thiazole synthase: thiG (UPTC16712_1152).
5. 2-[(2R,5Z)-2-Carboxy-4-methylthiazol-5(2H)-ylidene]ethyl phosphate <=> 2-(2-Carboxy-4-methylthiazol-5-yl)ethyl phosphate. Reaction R09977. No gene is listed for this step.
6. New starting compound: Aminoimidazole ribotide <=> 4-Amino-2-methyl-5-(phosphooxymethyl)pyrimidine. Aminoimidazole ribotide + S-Adenosyl-L-methionine <=> 4-Amino-2-methyl-5-(phosphooxymethyl)pyrimidine + 5'-Deoxyadenosine + L-Methionine + Formate + CO (R03472, EC 4.1.99.17). Catalysed by phosphomethylpyrimidine synthase: thiC (UPTC16712_1024).
7. 4-Amino-2-methyl-5-(phosphooxymethyl)pyrimidine <=> 4-Amino-5-hydroxymethyl-2-methylpyrimidine diphosphate. Reaction R04509 (thiD), as in step 3 of reaction sequence 22.
8. 4-Amino-5-hydroxymethyl-2-methylpyrimidine diphosphate + 2-(2-Carboxy-4-methylthiazol-5-yl)ethyl phosphate <=> Thiamin monophosphate. 4-Amino-5-hydroxymethyl-2-methylpyrimidine diphosphate + 2-(2-Carboxy-4-methylthiazol-5-yl)ethyl phosphate <=> Thiamin monophosphate + Diphosphate + CO2 (R10712, EC 2.5.1.3). Catalysed by thiamine-phosphate pyrophosphorylase: thiE, UPTC16712_1150.
9. Thiamin monophosphate <=> Thiamin diphosphate. ATP + Thiamin monophosphate <=> ADP + Thiamin diphosphate (R00617, EC 2.7.4.16). Catalysed by thiamine-monophosphate kinase: thiL (UPTC16712_0402).

Reaction sequence 41
1. L-Glutamine <=> Carbamoyl phosphate. 2 ATP + L-Glutamine + HCO3- + H2O <=> 2 ADP + Orthophosphate + L-Glutamate + Carbamoyl phosphate (R00575, EC 6.3.5.5). Catalysed by carbamoyl-phosphate synthase large subunit: carB (UPTC16712_1386); carbamoyl-phosphate synthase small subunit: carA (UPTC16712_0369).
2. Carbamoyl phosphate <=> N-Carbamoyl-L-aspartate. Carbamoyl phosphate + L-Aspartate <=> Orthophosphate + N-Carbamoyl-L-aspartate (R01397, EC 2.1.3.2). Catalysed by aspartate carbamoyltransferase catalytic subunit: pyrB (UPTC16712_1052).
3. N-Carbamoyl-L-aspartate <=> (S)-Dihydroorotate. (S)-Dihydroorotate + H2O <=> N-Carbamoyl-L-aspartate (R01993, EC 3.5.2.3). Catalysed by dihydroorotase: pyrC (UPTC16712_0052), UPTC16712_1216.
4. (S)-Dihydroorotate <=> Orotate. (S)-Dihydroorotate + Quinone <=> Orotate + Hydroquinone (R01868, EC 1.3.5.2). Catalysed by dihydroorotate dehydrogenase: pyrD (UPTC16712_0636).
5. Orotate + 5-Phospho-alpha-D-ribose 1-diphosphate <=> Orotidine 5'-phosphate. Orotidine 5'-phosphate + Diphosphate <=> Orotate + 5-Phospho-alpha-D-ribose 1-diphosphate (R01870, EC 2.4.2.10). Catalysed by orotate phosphoribosyltransferase: pyrE (UPTC16712_1511).
6. Orotidine 5'-phosphate <=> UMP. Orotidine 5'-phosphate <=> UMP + CO2 (R00965, EC 4.1.1.23). Catalysed by orotidine-5'-phosphate decarboxylase: pyrF (UPTC16712_0546).

Reaction sequence 42 (genes listed for only part of it)
1. 2-Oxoglutarate + Enzyme N6-(lipoyl)lysine => [Dihydrolipoyllysine-residue succinyltransferase] S-succinyldihydrolipoyllysine. Reaction R00621 then R03316 or R01700. No gene is listed for this step.
2. [Dihydrolipoyllysine-residue succinyltransferase] S-succinyldihydrolipoyllysine => Succinyl-CoA + Enzyme N6-(dihydrolipoyl)lysine. Reaction R02570. No gene is listed for this step.
3. Enzyme N6-(dihydrolipoyl)lysine <=> Enzyme N6-(lipoyl)lysine. Reaction R07618. No gene is listed for this step.
Alternative to steps 1-2: 2-Oxoglutarate <=> Succinyl-CoA. 2 Reduced ferredoxin + Succinyl-CoA + CO2 + 2 H+ <=> 2 Oxidized ferredoxin + 2-Oxoglutarate + CoA (R01197, EC 1.2.7.11, 1.2.7.3). Catalysed by 2-oxoglutarate/2-oxoacid ferredoxin oxidoreductase subunit alpha: oorA (UPTC16712_0834); 2-oxoglutarate/2-oxoacid ferredoxin oxidoreductase subunit beta: oorB (UPTC16712_0833); 2-oxoglutarate ferredoxin oxidoreductase subunit delta: oorD (UPTC16712_0835); 2-oxoglutarate ferredoxin oxidoreductase subunit gamma: oorC (UPTC16712_0832).
4. Succinyl-CoA <=> Succinate. Reaction R00405 or R00432 or R00727 or R10343. No gene is listed for this step.
5. Succinate <=> Fumarate. Quinone + Succinate <=> Hydroquinone + Fumarate (R02164, EC 1.3.5.1). Catalysed by succinate dehydrogenase flavoprotein subunit: frdA (UPTC16712_0338); succinate dehydrogenase iron-sulfur subunit: frdB (UPTC16712_0339); succinate dehydrogenase subunit C: frdC (UPTC16712_0337).
6. Fumarate <=> (S)-Malate. (S)-Malate <=> Fumarate + H2O (R01082, EC 4.2.1.2). Catalysed by fumarate hydratase, class II: fumC (UPTC16712_0426).

Name of this pathway: Metabolic pathways - Campylobacter lari RM16712
KEGG pathway clm01100
